Pentose and glucuronate interconversions in Mus musculus
Subsystem of Path2Models BMID000000141688, a genome-scale metabolic model of Mus musculus. It holds 13 reactions and 40 genes.
The model assigns no subsystems; reactions are grouped by the KEGG pathway of their KEGG reaction, so a group may be only a fragment of its pathway. Arrows are two-way because the pipeline did not curate directions.

reaction | equation | compartment | EC | gene rule | PMID
MNXR4653_i: D-Ribulose-5-phosphate 3-epimerase | D-xylulose 5-phosphate(2-) <=> D-ribulose 5-phosphate(2-) | intracellular | 5.1.3.1 | Rpe or MetaCyc_MGI_1913896_MONOMER | -
MNXR59258_i: beta-D-glucuronoside glucuronosohydrolase | acceptor beta-D-glucuronoside + H2O <=> D-glucopyranuronate + a primary alcohol | intracellular | 3.2.1.31 | Gusb or Kl | -
MNXR59247_i: UDPglucuronate beta-D-glucuronosyltransferase (acceptor-unspecific) | acceptor beta-D-glucuronoside + UDP <=> a primary alcohol + UDP-alpha-D-glucuronate(3-) | intracellular | 2.4.1.17 | Ugt2b38 or Ugt2b34 or Ugt2b37 or Ugt1a2 or Ugt2b5 or Ugt2b36 or Ugt2b35 or Ugt1a10 or Ugt1a7c or Ugt1a5 or Ugt1a9 or Ugt1a6b or Ugt1a1 or Ugt2a2 or Ugt2b1 or Ugt2a3 or Ugt2a1 or Ugt1a6a | -
MNXR24865_i: UDP-glucose:NAD+ 6-oxidoreductase | H2O + UDP-D-glucose(2-) + 2 NAD(+) <=> 3 H(+) + 2 NADH(2-) + UDP-alpha-D-glucuronate(3-) | intracellular | 1.1.1.22 | Ugdh or MetaCyc_MGI_1306785_MONOMER | -
MNXR14884_i: L-Arabitol:NAD+ 1-oxidoreductase | H(+) + NADH(2-) + L-arabinopyranose <=> NAD(+) + L-arabinitol | intracellular | 1.1.1.21 | Akr1b1 or Akr1b7 or Akr1b8 or Akr1b10 | -
MNXR757_i: L-Arabitol:NADP+ 1-oxidoreductase | H(+) + L-arabinopyranose + NADPH <=> NADP(+) + L-arabinitol | intracellular | 1.1.1.21 | Akr1b1 or Akr1b7 or Akr1b8 or Akr1b10 or MetaCyc_MGI_105041_MONOMER or MetaCyc_MGI_107673_MONOMER | -
MNXR32600_i: Xylitol:NADP+ 4-oxidoreductase (L-xylulose-forming) | H(+) + NADPH + L-Xylulose <=> NADP(+) + xylitol | intracellular | 1.1.1.10 | Dcxr | -
MNXR5374_i: xylitol:NADP+ oxidoreductase | H(+) + D-xylose + NADPH <=> NADP(+) + xylitol | intracellular | 1.1.1.21, 1.1.1.307 | Akr1b1 or Akr1b7 or Akr1b8 or Akr1b10 | -
MNXR6870_i: D-xylose:NADP+ 1-oxidoreductase | H(+) + D-xylono-1,5-lactone + NADPH <=> D-xylose + NADP(+) | intracellular | 1.1.1.179, 1.1.1.47, 1.3.1.20 | Dhdh | -
MNXR5727_i: 2,5-dioxopentanoate:NADP+ 5-oxidoreductase | H2O + NADP(+) + 2,5-dioxopentanoate <=> 2 H(+) + 2-oxoglutarate + NADPH | intracellular | 1.2.1.-, 1.2.1.26, 1.2.1.3 | Aldh2 or Aldh3a2 or Aldh1b1 | -
MNXR6019_i: L-Gulonate:NAD+ 3-oxidoreductase | L-gulonate + NAD(+) <=> H(+) + NADH(2-) + 3-dehydro-L-gulonate | intracellular | 1.1.1.45 | Cryl1 or MetaCyc_MGI_1915881_MONOMER | -
MNXR35620_i: ATP:D-xylulose 5-phosphotransferase | H(+) + D-xylulose 5-phosphate(2-) + ADP <=> ATP + D-Xylulose | intracellular | 2.7.1.17 | Xylb | -
MNXR37123_i: UTP:alpha-D-glucose-1-phosphate uridylyltransferase | H(+) + diphosphate(3-) + UDP-D-glucose(2-) <=> H(+) + UTP (3-) + alpha-D-glucose 1-phosphate(2-) | intracellular | 2.7.7.9 | Ugp2 or MetaCyc_MGI_2183447_MONOMER | -